Transport in an organism or community that the file does not name (part 42 of 111)
Subsystem of modelKMX_Inulinase (edkerk/pcSecYeastSpecies), a genome-scale metabolic model of an organism or community that the file does not name. It holds 21474 reactions and 269 genes.
The model file names no subsystems; reactions are grouped by the subsystem or pathway that their identifiers have in BiGG, VMH, KEGG or MetaCyc, so a group may be only a fragment of its pathway.

5216. KLMA_60272_OG_M1_ERNG_FLIII_NG_Rot2p_complex ER Glycan trimming III (KLMA_60272_ERNG_FLIII_NG_sec_Rot2p_complex)
   2 H2O[endoplasmic reticulum] + KLMA_60272_OG_M1_G1M9 [endoplasmic reticulum] -> 2 D-glucose[endoplasmic reticulum] + KLMA_60272_OG_M1_M9 [endoplasmic reticulum]

5217. KLMA_60272_OG_M1_ERNG_FLIV_NG_Mns1p_complex ER demanosylation I (KLMA_60272_ERNG_FLIV_NG_sec_Mns1p_complex)
   2 H2O[endoplasmic reticulum] + KLMA_60272_OG_M1_M9 [endoplasmic reticulum] -> 2 D-mannose [endoplasmic reticulum] + KLMA_60272_OG_M1_M8 [endoplasmic reticulum]

5218. KLMA_60272_OG_M1_M8_COPII_TransM_ERGL1B_sec_Sec12p_Sar1p_Sec23p_Sec24p_Bet1p_Bos1p_complex Pre budding complex forming for soluble proteins (KLMA_60272_COPII_TransM_ERGL1B_sec_Sec12p_Sar1p_Sec23p_Sec24p_Bet1p_Bos1p_complex)
   H2O[endoplasmic reticulum] + GTP [endoplasmic reticulum] + KLMA_60272_OG_M1_M8 [endoplasmic reticulum] -> H+[endoplasmic reticulum] + GDP [endoplasmic reticulum] + phosphate [endoplasmic reticulum] + KLMA_60272_OG_M1_M8_COP_coated [endoplasmic reticulum]

5219. KLMA_60272_OG_M1_M8_COPII_common_ERGLA_Sec12p_Sar1p_Sec23p_Sec24p_Erv29p COPII formation (KLMA_60272_COPII_ERGL_sec_Sec13p_Sec31p_Sec16p_Sed4p_Sec5p_Sec17p_complex)
   KLMA_60272_OG_M1_M8_COP_coated [endoplasmic reticulum] -> KLMA 60272 OG M1 M8 COP coated [cytoplasm]

5220. KLMA_60272_OG_M1_M8_COPII_common_ERGLA_Ypt1p_Uso1p_bug1p_Bet3p_Bet5p_Trs20p_Trs23p_Trs31p_Trs33p COPII fusion (KLMA_60272_COPII_ERGL_sec_Ypt1p_Uso1p_bug1p_Bet3p_Bet5p_Trs20p_Trs23p_Trs31p_Trs33p_complex)
   H2O [cytoplasm] + GTP [cytoplasm] + KLMA 60272 OG M1 M8 COP coated [cytoplasm] -> H+ [cytoplasm] + phosphate [cytoplasm] + GDP [cytoplasm] + KLMA 60272 OG M1 M8[Golgi] [Golgi]

5221. KLMA 60272 OG M1 M9 ERAD misfold sec Kar2p complex (KLMA_60272_misfold_ERAD_sec_Kar2p_complex)
   18 H2O[endoplasmic reticulum] + 18 ATP [endoplasmic reticulum] + KLMA_60272_OG_M1_M9 [endoplasmic reticulum] -> 18 H+[endoplasmic reticulum] + 18 phosphate [endoplasmic reticulum] + 18 ADP [endoplasmic reticulum] + KLMA_60272_OG_M1_M9_misf [endoplasmic reticulum]

5222. KLMA_60272_OG_M1_M9_ER demanosylation_s_ERAD3A_sec_Mns1p_complex (KLMA_60272_ERAD3A_sec_Mns1p_complex)
   2 H2O[endoplasmic reticulum] + KLMA_60272_OG_M1_M9_misf_G1 [endoplasmic reticulum] -> 2 D-mannose [endoplasmic reticulum] + KLMA_60272_OG_M1_M9_misf_G2 [endoplasmic reticulum]

5223. KLMA_60272_OG_M1_M9_ERNG_FL_NG_Htm1p_Pdi1P complex ER demanosylation (KLMA_60272_ERAD4A_sec_Mnl1p_Pdi1p_complex)
   2 H2O[endoplasmic reticulum] + KLMA_60272_OG_M1_M9_misf_G2 [endoplasmic reticulum] -> 2 D-mannose [endoplasmic reticulum] + KLMA_60272_OG_M1_M9_misf_G3 [endoplasmic reticulum]

5224. KLMA 60272 OG M1 M9 cycle accumulation sec acc kar2p complex (KLMA_60272_cycle_accumulation_sec_acc_Kar2p_complex)
   180 H2O[endoplasmic reticulum] + 180 ATP [endoplasmic reticulum] + KLMA_60272_OG_M1_M9_misf2 [endoplasmic reticulum] -> 180 H+[endoplasmic reticulum] + 180 phosphate [endoplasmic reticulum] + 180 ADP [endoplasmic reticulum] + KLMA_60272_OG_M1_M9_misfolding_acc [endoplasmic reticulum]

5225. KLMA_60296_ERNG_FLI_NG_Cwh41p_complex ER Glycan trimming I (KLMA_60296_ERNG_FLI_NG_sec_Cwh41p_complex)
   4 H2O[endoplasmic reticulum] + KLMA_60296_G3M9 [endoplasmic reticulum] -> 4 D-glucose[endoplasmic reticulum] + KLMA_60296_G2M9 [endoplasmic reticulum]

5226. KLMA_60296_ERNG_FLII_NG_Rot2p_complex ER Glycan trimming II (KLMA_60296_ERNG_FLII_NG_sec_Rot2p_complex)
   4 H2O[endoplasmic reticulum] + KLMA_60296_G2M9 [endoplasmic reticulum] -> 4 D-glucose[endoplasmic reticulum] + KLMA_60296_G1M9 [endoplasmic reticulum]

5227. KLMA_60296_ERNG_FLIII_NG_Rot2p_complex ER Glycan trimming III (KLMA_60296_ERNG_FLIII_NG_sec_Rot2p_complex)
   4 H2O[endoplasmic reticulum] + KLMA_60296_G1M9 [endoplasmic reticulum] -> 4 D-glucose[endoplasmic reticulum] + KLMA_60296_M9 [endoplasmic reticulum]

5228. KLMA_60296_ERNG_FLIV_NG_Mns1p_complex ER demanosylation I (KLMA_60296_ERNG_FLIV_NG_sec_Mns1p_complex)
   4 H2O[endoplasmic reticulum] + KLMA_60296_M9 [endoplasmic reticulum] -> 4 D-mannose [endoplasmic reticulum] + KLMA_60296_M8 [endoplasmic reticulum]

5229. KLMA_60296_M8_COPII_TransM_ERGL1B_sec_Sec12p_Sar1p_Sec23p_Sec24p_Bet1p_Bos1p_complex Pre budding complex forming for soluble proteins (KLMA_60296_COPII_TransM_ERGL1B_sec_Sec12p_Sar1p_Sec23p_Sec24p_Bet1p_Bos1p_complex)
   H2O[endoplasmic reticulum] + GTP [endoplasmic reticulum] + KLMA_60296_M8 [endoplasmic reticulum] -> H+[endoplasmic reticulum] + GDP [endoplasmic reticulum] + phosphate [endoplasmic reticulum] + KLMA_60296_M8_COP_coated [endoplasmic reticulum]

5230. KLMA_60296_M8_COPII_common_ERGLA_Sec12p_Sar1p_Sec23p_Sec24p_Erv29p COPII formation (KLMA_60296_COPII_ERGL_sec_Sec13p_Sec31p_Sec16p_Sed4p_Sec5p_Sec17p_complex)
   KLMA_60296_M8_COP_coated [endoplasmic reticulum] -> KLMA 60296 M8 COP coated [cytoplasm]

5231. KLMA_60296_M8_COPII_common_ERGLA_Ypt1p_Uso1p_bug1p_Bet3p_Bet5p_Trs20p_Trs23p_Trs31p_Trs33p COPII fusion (KLMA_60296_COPII_ERGL_sec_Ypt1p_Uso1p_bug1p_Bet3p_Bet5p_Trs20p_Trs23p_Trs31p_Trs33p_complex)
   H2O [cytoplasm] + GTP [cytoplasm] + KLMA 60296 M8 COP coated [cytoplasm] -> H+ [cytoplasm] + phosphate [cytoplasm] + GDP [cytoplasm] + KLMA 60296 M8[Golgi] [Golgi]

5232. KLMA 60296 M9 ERAD misfold sec Kar2p complex (KLMA_60296_misfold_ERAD_sec_Kar2p_complex)
   24 H2O[endoplasmic reticulum] + 24 ATP [endoplasmic reticulum] + KLMA_60296_M9 [endoplasmic reticulum] -> 24 H+[endoplasmic reticulum] + 24 phosphate [endoplasmic reticulum] + 24 ADP [endoplasmic reticulum] + KLMA_60296_M9_misf [endoplasmic reticulum]

5233. KLMA_60296_M9_ER demanosylation_s_ERAD3A_sec_Mns1p_complex (KLMA_60296_ERAD3A_sec_Mns1p_complex)
   4 H2O[endoplasmic reticulum] + KLMA_60296_M9_misf_G1 [endoplasmic reticulum] -> 4 D-mannose [endoplasmic reticulum] + KLMA_60296_M9_misf_G2 [endoplasmic reticulum]

5234. KLMA_60296_M9_ERNG_FL_NG_Htm1p_Pdi1P complex ER demanosylation (KLMA_60296_ERAD4A_sec_Mnl1p_Pdi1p_complex)
   4 H2O[endoplasmic reticulum] + KLMA_60296_M9_misf_G2 [endoplasmic reticulum] -> 4 D-mannose [endoplasmic reticulum] + KLMA_60296_M9_misf_G3 [endoplasmic reticulum]

5235. KLMA 60296 M9 cycle accumulation sec acc kar2p complex (KLMA_60296_cycle_accumulation_sec_acc_Kar2p_complex)
   240 H2O[endoplasmic reticulum] + 240 ATP [endoplasmic reticulum] + KLMA_60296_M9_misf2 [endoplasmic reticulum] -> 240 H+[endoplasmic reticulum] + 240 phosphate [endoplasmic reticulum] + 240 ADP [endoplasmic reticulum] + KLMA_60296_M9_misfolding_acc [endoplasmic reticulum]

5236. KLMA 60372 ERAD misfold sec Kar2p complex (KLMA_60372_misfold_ERAD_sec_Kar2p_complex)
   23 H2O[endoplasmic reticulum] + 23 ATP [endoplasmic reticulum] + KLMA_60372 [endoplasmic reticulum] -> 23 H+[endoplasmic reticulum] + 23 phosphate [endoplasmic reticulum] + 23 ADP [endoplasmic reticulum] + KLMA_60372_misf [endoplasmic reticulum]

5237. KLMA 60372 cycle accumulation sec acc kar2p complex (KLMA_60372_cycle_accumulation_sec_acc_Kar2p_complex)
   230 H2O[endoplasmic reticulum] + 230 ATP [endoplasmic reticulum] + KLMA_60372_misf2 [endoplasmic reticulum] -> 230 H+[endoplasmic reticulum] + 230 phosphate [endoplasmic reticulum] + 230 ADP [endoplasmic reticulum] + KLMA_60372_misfolding_acc [endoplasmic reticulum]

5238. KLMA_60372_s_COPII_normal_ERGL1A_sec_Sec12p_Sar1p_Sec23p_Sec24p_Erv29p_Bet1p_Bos1p_complex Pre budding complex forming for soluble proteins (KLMA_60372_COPII_normal_ERGL1A_sec_Sec12p_Sar1p_Sec23p_Sec24p_Erv29p_Bet1p_Bos1p_complex)
   H2O[endoplasmic reticulum] + GTP [endoplasmic reticulum] + KLMA_60372 [endoplasmic reticulum] -> H+[endoplasmic reticulum] + GDP [endoplasmic reticulum] + phosphate [endoplasmic reticulum] + KLMA_60372_COP_coated [endoplasmic reticulum]

5239. KLMA_60372_COPII_common_ERGLA_Sec12p_Sar1p_Sec23p_Sec24p_Erv29p COPII formation (KLMA_60372_COPII_ERGL_sec_Sec13p_Sec31p_Sec16p_Sed4p_Sec5p_Sec17p_complex)
   KLMA_60372_COP_coated [endoplasmic reticulum] -> KLMA 60372 COP coated [cytoplasm]

5240. KLMA_60372_COPII_common_ERGLA_Ypt1p_Uso1p_bug1p_Bet3p_Bet5p_Trs20p_Trs23p_Trs31p_Trs33p COPII fusion (KLMA_60372_COPII_ERGL_sec_Ypt1p_Uso1p_bug1p_Bet3p_Bet5p_Trs20p_Trs23p_Trs31p_Trs33p_complex)
   H2O [cytoplasm] + GTP [cytoplasm] + KLMA 60372 COP coated [cytoplasm] -> H+ [cytoplasm] + phosphate [cytoplasm] + GDP [cytoplasm] + KLMA_60372[Golgi] [Golgi]

5241. KLMA 60380 ERAD misfold sec Kar2p complex (KLMA_60380_misfold_ERAD_sec_Kar2p_complex)
   5 H2O[endoplasmic reticulum] + 5 ATP [endoplasmic reticulum] + KLMA_60380 [endoplasmic reticulum] -> 5 H+[endoplasmic reticulum] + 5 phosphate [endoplasmic reticulum] + 5 ADP [endoplasmic reticulum] + KLMA_60380_misf [endoplasmic reticulum]

5242. KLMA 60380 cycle accumulation sec acc kar2p complex (KLMA_60380_cycle_accumulation_sec_acc_Kar2p_complex)
   50 H2O[endoplasmic reticulum] + 50 ATP [endoplasmic reticulum] + KLMA_60380_misf2 [endoplasmic reticulum] -> 50 H+[endoplasmic reticulum] + 50 phosphate [endoplasmic reticulum] + 50 ADP [endoplasmic reticulum] + KLMA_60380_misfolding_acc [endoplasmic reticulum]

5243. KLMA_60380_s_COPII_normal_ERGL1A_sec_Sec12p_Sar1p_Sec23p_Sec24p_Erv29p_Bet1p_Bos1p_complex Pre budding complex forming for soluble proteins (KLMA_60380_COPII_normal_ERGL1A_sec_Sec12p_Sar1p_Sec23p_Sec24p_Erv29p_Bet1p_Bos1p_complex)
   H2O[endoplasmic reticulum] + GTP [endoplasmic reticulum] + KLMA_60380 [endoplasmic reticulum] -> H+[endoplasmic reticulum] + GDP [endoplasmic reticulum] + phosphate [endoplasmic reticulum] + KLMA_60380_COP_coated [endoplasmic reticulum]

5244. KLMA_60380_COPII_common_ERGLA_Sec12p_Sar1p_Sec23p_Sec24p_Erv29p COPII formation (KLMA_60380_COPII_ERGL_sec_Sec13p_Sec31p_Sec16p_Sed4p_Sec5p_Sec17p_complex)
   KLMA_60380_COP_coated [endoplasmic reticulum] -> KLMA 60380 COP coated [cytoplasm]

5245. KLMA_60380_COPII_common_ERGLA_Ypt1p_Uso1p_bug1p_Bet3p_Bet5p_Trs20p_Trs23p_Trs31p_Trs33p COPII fusion (KLMA_60380_COPII_ERGL_sec_Ypt1p_Uso1p_bug1p_Bet3p_Bet5p_Trs20p_Trs23p_Trs31p_Trs33p_complex)
   H2O [cytoplasm] + GTP [cytoplasm] + KLMA 60380 COP coated [cytoplasm] -> H+ [cytoplasm] + phosphate [cytoplasm] + GDP [cytoplasm] + KLMA_60380[Golgi] [Golgi]

5246. KLMA 60505 ERAD misfold sec Kar2p complex (KLMA_60505_misfold_ERAD_sec_Kar2p_complex)
   5 H2O[endoplasmic reticulum] + 5 ATP [endoplasmic reticulum] + KLMA_60505 [endoplasmic reticulum] -> 5 H+[endoplasmic reticulum] + 5 phosphate [endoplasmic reticulum] + 5 ADP [endoplasmic reticulum] + KLMA_60505_misf [endoplasmic reticulum]

5247. KLMA 60505 cycle accumulation sec acc kar2p complex (KLMA_60505_cycle_accumulation_sec_acc_Kar2p_complex)
   50 H2O[endoplasmic reticulum] + 50 ATP [endoplasmic reticulum] + KLMA_60505_misf2 [endoplasmic reticulum] -> 50 H+[endoplasmic reticulum] + 50 phosphate [endoplasmic reticulum] + 50 ADP [endoplasmic reticulum] + KLMA_60505_misfolding_acc [endoplasmic reticulum]

5248. KLMA_60505_s_COPII_normal_ERGL1A_sec_Sec12p_Sar1p_Sec23p_Sec24p_Erv29p_Bet1p_Bos1p_complex Pre budding complex forming for soluble proteins (KLMA_60505_COPII_normal_ERGL1A_sec_Sec12p_Sar1p_Sec23p_Sec24p_Erv29p_Bet1p_Bos1p_complex)
   H2O[endoplasmic reticulum] + GTP [endoplasmic reticulum] + KLMA_60505 [endoplasmic reticulum] -> H+[endoplasmic reticulum] + GDP [endoplasmic reticulum] + phosphate [endoplasmic reticulum] + KLMA_60505_COP_coated [endoplasmic reticulum]

5249. KLMA_60505_COPII_common_ERGLA_Sec12p_Sar1p_Sec23p_Sec24p_Erv29p COPII formation (KLMA_60505_COPII_ERGL_sec_Sec13p_Sec31p_Sec16p_Sed4p_Sec5p_Sec17p_complex)
   KLMA_60505_COP_coated [endoplasmic reticulum] -> KLMA 60505 COP coated [cytoplasm]

5250. KLMA_60505_COPII_common_ERGLA_Ypt1p_Uso1p_bug1p_Bet3p_Bet5p_Trs20p_Trs23p_Trs31p_Trs33p COPII fusion (KLMA_60505_COPII_ERGL_sec_Ypt1p_Uso1p_bug1p_Bet3p_Bet5p_Trs20p_Trs23p_Trs31p_Trs33p_complex)
   H2O [cytoplasm] + GTP [cytoplasm] + KLMA 60505 COP coated [cytoplasm] -> H+ [cytoplasm] + phosphate [cytoplasm] + GDP [cytoplasm] + KLMA_60505[Golgi] [Golgi]

5251. KLMA 70031 ERAD misfold sec Kar2p complex (KLMA_70031_misfold_ERAD_sec_Kar2p_complex)
   6 H2O[endoplasmic reticulum] + 6 ATP [endoplasmic reticulum] + KLMA_70031 [endoplasmic reticulum] -> 6 H+[endoplasmic reticulum] + 6 phosphate [endoplasmic reticulum] + 6 ADP [endoplasmic reticulum] + KLMA_70031_misf [endoplasmic reticulum]

5252. KLMA 70031 cycle accumulation sec acc kar2p complex (KLMA_70031_cycle_accumulation_sec_acc_Kar2p_complex)
   60 H2O[endoplasmic reticulum] + 60 ATP [endoplasmic reticulum] + KLMA_70031_misf2 [endoplasmic reticulum] -> 60 H+[endoplasmic reticulum] + 60 phosphate [endoplasmic reticulum] + 60 ADP [endoplasmic reticulum] + KLMA_70031_misfolding_acc [endoplasmic reticulum]

5253. KLMA_70031_COPII_TransM_ERGL1B_sec_Sec12p_Sar1p_Sec23p_Sec24p_Bet1p_Bos1p_complex Pre budding complex forming for soluble proteins (KLMA_70031_COPII_TransM_ERGL1B_sec_Sec12p_Sar1p_Sec23p_Sec24p_Bet1p_Bos1p_complex)
   H2O[endoplasmic reticulum] + GTP [endoplasmic reticulum] + KLMA_70031 [endoplasmic reticulum] -> H+[endoplasmic reticulum] + GDP [endoplasmic reticulum] + phosphate [endoplasmic reticulum] + KLMA_70031_COP_coated [endoplasmic reticulum]

5254. KLMA_70031_COPII_common_ERGLA_Sec12p_Sar1p_Sec23p_Sec24p_Erv29p COPII formation (KLMA_70031_COPII_ERGL_sec_Sec13p_Sec31p_Sec16p_Sed4p_Sec5p_Sec17p_complex)
   KLMA_70031_COP_coated [endoplasmic reticulum] -> KLMA 70031 COP coated [cytoplasm]

5255. KLMA_70031_COPII_common_ERGLA_Ypt1p_Uso1p_bug1p_Bet3p_Bet5p_Trs20p_Trs23p_Trs31p_Trs33p COPII fusion (KLMA_70031_COPII_ERGL_sec_Ypt1p_Uso1p_bug1p_Bet3p_Bet5p_Trs20p_Trs23p_Trs31p_Trs33p_complex)
   H2O [cytoplasm] + GTP [cytoplasm] + KLMA 70031 COP coated [cytoplasm] -> H+ [cytoplasm] + phosphate [cytoplasm] + GDP [cytoplasm] + KLMA_70031[Golgi] [Golgi]

5256. KLMA_70049_ERNG_FLI_NG_Cwh41p_complex ER Glycan trimming I (KLMA_70049_ERNG_FLI_NG_sec_Cwh41p_complex)
   H2O[endoplasmic reticulum] + KLMA_70049_G3M9 [endoplasmic reticulum] -> D-glucose[endoplasmic reticulum] + KLMA_70049_G2M9 [endoplasmic reticulum]

5257. KLMA_70049_ERNG_FLII_NG_Rot2p_complex ER Glycan trimming II (KLMA_70049_ERNG_FLII_NG_sec_Rot2p_complex)
   H2O[endoplasmic reticulum] + KLMA_70049_G2M9 [endoplasmic reticulum] -> D-glucose[endoplasmic reticulum] + KLMA_70049_G1M9 [endoplasmic reticulum]

5258. KLMA_70049_ERNG_FLIII_NG_Rot2p_complex ER Glycan trimming III (KLMA_70049_ERNG_FLIII_NG_sec_Rot2p_complex)
   H2O[endoplasmic reticulum] + KLMA_70049_G1M9 [endoplasmic reticulum] -> D-glucose[endoplasmic reticulum] + KLMA_70049_M9 [endoplasmic reticulum]

5259. KLMA_70049_ERNG_FLIV_NG_Mns1p_complex ER demanosylation I (KLMA_70049_ERNG_FLIV_NG_sec_Mns1p_complex)
   H2O[endoplasmic reticulum] + KLMA_70049_M9 [endoplasmic reticulum] -> D-mannose [endoplasmic reticulum] + KLMA_70049_M8 [endoplasmic reticulum]

5260. KLMA_70049_M8_COPII_TransM_ERGL1B_sec_Sec12p_Sar1p_Sec23p_Sec24p_Bet1p_Bos1p_complex Pre budding complex forming for soluble proteins (KLMA_70049_COPII_TransM_ERGL1B_sec_Sec12p_Sar1p_Sec23p_Sec24p_Bet1p_Bos1p_complex)
   H2O[endoplasmic reticulum] + GTP [endoplasmic reticulum] + KLMA_70049_M8 [endoplasmic reticulum] -> H+[endoplasmic reticulum] + GDP [endoplasmic reticulum] + phosphate [endoplasmic reticulum] + KLMA_70049_M8_COP_coated [endoplasmic reticulum]

5261. KLMA_70049_M8_COPII_common_ERGLA_Sec12p_Sar1p_Sec23p_Sec24p_Erv29p COPII formation (KLMA_70049_COPII_ERGL_sec_Sec13p_Sec31p_Sec16p_Sed4p_Sec5p_Sec17p_complex)
   KLMA_70049_M8_COP_coated [endoplasmic reticulum] -> KLMA 70049 M8 COP coated [cytoplasm]

5262. KLMA_70049_M8_COPII_common_ERGLA_Ypt1p_Uso1p_bug1p_Bet3p_Bet5p_Trs20p_Trs23p_Trs31p_Trs33p COPII fusion (KLMA_70049_COPII_ERGL_sec_Ypt1p_Uso1p_bug1p_Bet3p_Bet5p_Trs20p_Trs23p_Trs31p_Trs33p_complex)
   H2O [cytoplasm] + GTP [cytoplasm] + KLMA 70049 M8 COP coated [cytoplasm] -> H+ [cytoplasm] + phosphate [cytoplasm] + GDP [cytoplasm] + KLMA 70049 M8[Golgi] [Golgi]

5263. KLMA 70049 M9 ERAD misfold sec Kar2p complex (KLMA_70049_misfold_ERAD_sec_Kar2p_complex)
   5 H2O[endoplasmic reticulum] + 5 ATP [endoplasmic reticulum] + KLMA_70049_M9 [endoplasmic reticulum] -> 5 H+[endoplasmic reticulum] + 5 phosphate [endoplasmic reticulum] + 5 ADP [endoplasmic reticulum] + KLMA_70049_M9_misf [endoplasmic reticulum]

5264. KLMA_70049_M9_ER demanosylation_s_ERAD3A_sec_Mns1p_complex (KLMA_70049_ERAD3A_sec_Mns1p_complex)
   H2O[endoplasmic reticulum] + KLMA_70049_M9_misf_G1 [endoplasmic reticulum] -> D-mannose [endoplasmic reticulum] + KLMA_70049_M9_misf_G2 [endoplasmic reticulum]

5265. KLMA_70049_M9_ERNG_FL_NG_Htm1p_Pdi1P complex ER demanosylation (KLMA_70049_ERAD4A_sec_Mnl1p_Pdi1p_complex)
   H2O[endoplasmic reticulum] + KLMA_70049_M9_misf_G2 [endoplasmic reticulum] -> D-mannose [endoplasmic reticulum] + KLMA_70049_M9_misf_G3 [endoplasmic reticulum]

5266. KLMA 70049 M9 cycle accumulation sec acc kar2p complex (KLMA_70049_cycle_accumulation_sec_acc_Kar2p_complex)
   50 H2O[endoplasmic reticulum] + 50 ATP [endoplasmic reticulum] + KLMA_70049_M9_misf2 [endoplasmic reticulum] -> 50 H+[endoplasmic reticulum] + 50 phosphate [endoplasmic reticulum] + 50 ADP [endoplasmic reticulum] + KLMA_70049_M9_misfolding_acc [endoplasmic reticulum]

5267. KLMA 70091 ERAD misfold sec Kar2p complex (KLMA_70091_misfold_ERAD_sec_Kar2p_complex)
   5 H2O[endoplasmic reticulum] + 5 ATP [endoplasmic reticulum] + KLMA_70091 [endoplasmic reticulum] -> 5 H+[endoplasmic reticulum] + 5 phosphate [endoplasmic reticulum] + 5 ADP [endoplasmic reticulum] + KLMA_70091_misf [endoplasmic reticulum]

5268. KLMA 70091 cycle accumulation sec acc kar2p complex (KLMA_70091_cycle_accumulation_sec_acc_Kar2p_complex)
   50 H2O[endoplasmic reticulum] + 50 ATP [endoplasmic reticulum] + KLMA_70091_misf2 [endoplasmic reticulum] -> 50 H+[endoplasmic reticulum] + 50 phosphate [endoplasmic reticulum] + 50 ADP [endoplasmic reticulum] + KLMA_70091_misfolding_acc [endoplasmic reticulum]

5269. KLMA_70091_COPII_TransM_ERGL1B_sec_Sec12p_Sar1p_Sec23p_Sec24p_Bet1p_Bos1p_complex Pre budding complex forming for soluble proteins (KLMA_70091_COPII_TransM_ERGL1B_sec_Sec12p_Sar1p_Sec23p_Sec24p_Bet1p_Bos1p_complex)
   H2O[endoplasmic reticulum] + GTP [endoplasmic reticulum] + KLMA_70091 [endoplasmic reticulum] -> H+[endoplasmic reticulum] + GDP [endoplasmic reticulum] + phosphate [endoplasmic reticulum] + KLMA_70091_COP_coated [endoplasmic reticulum]

5270. KLMA_70091_COPII_common_ERGLA_Sec12p_Sar1p_Sec23p_Sec24p_Erv29p COPII formation (KLMA_70091_COPII_ERGL_sec_Sec13p_Sec31p_Sec16p_Sed4p_Sec5p_Sec17p_complex)
   KLMA_70091_COP_coated [endoplasmic reticulum] -> KLMA 70091 COP coated [cytoplasm]

5271. KLMA_70091_COPII_common_ERGLA_Ypt1p_Uso1p_bug1p_Bet3p_Bet5p_Trs20p_Trs23p_Trs31p_Trs33p COPII fusion (KLMA_70091_COPII_ERGL_sec_Ypt1p_Uso1p_bug1p_Bet3p_Bet5p_Trs20p_Trs23p_Trs31p_Trs33p_complex)
   H2O [cytoplasm] + GTP [cytoplasm] + KLMA 70091 COP coated [cytoplasm] -> H+ [cytoplasm] + phosphate [cytoplasm] + GDP [cytoplasm] + KLMA_70091[Golgi] [Golgi]

5272. KLMA 70106 ERAD misfold sec Kar2p complex (KLMA_70106_misfold_ERAD_sec_Kar2p_complex)
   7 H2O[endoplasmic reticulum] + 7 ATP [endoplasmic reticulum] + KLMA_70106 [endoplasmic reticulum] -> 7 H+[endoplasmic reticulum] + 7 phosphate [endoplasmic reticulum] + 7 ADP [endoplasmic reticulum] + KLMA_70106_misf [endoplasmic reticulum]

5273. KLMA 70106 cycle accumulation sec acc kar2p complex (KLMA_70106_cycle_accumulation_sec_acc_Kar2p_complex)
   70 H2O[endoplasmic reticulum] + 70 ATP [endoplasmic reticulum] + KLMA_70106_misf2 [endoplasmic reticulum] -> 70 H+[endoplasmic reticulum] + 70 phosphate [endoplasmic reticulum] + 70 ADP [endoplasmic reticulum] + KLMA_70106_misfolding_acc [endoplasmic reticulum]

5274. KLMA_70106_s_COPII_normal_ERGL1A_sec_Sec12p_Sar1p_Sec23p_Sec24p_Erv29p_Bet1p_Bos1p_complex Pre budding complex forming for soluble proteins (KLMA_70106_COPII_normal_ERGL1A_sec_Sec12p_Sar1p_Sec23p_Sec24p_Erv29p_Bet1p_Bos1p_complex)
   H2O[endoplasmic reticulum] + GTP [endoplasmic reticulum] + KLMA_70106 [endoplasmic reticulum] -> H+[endoplasmic reticulum] + GDP [endoplasmic reticulum] + phosphate [endoplasmic reticulum] + KLMA_70106_COP_coated [endoplasmic reticulum]

5275. KLMA_70106_COPII_common_ERGLA_Sec12p_Sar1p_Sec23p_Sec24p_Erv29p COPII formation (KLMA_70106_COPII_ERGL_sec_Sec13p_Sec31p_Sec16p_Sed4p_Sec5p_Sec17p_complex)
   KLMA_70106_COP_coated [endoplasmic reticulum] -> KLMA 70106 COP coated [cytoplasm]

5276. KLMA_70106_COPII_common_ERGLA_Ypt1p_Uso1p_bug1p_Bet3p_Bet5p_Trs20p_Trs23p_Trs31p_Trs33p COPII fusion (KLMA_70106_COPII_ERGL_sec_Ypt1p_Uso1p_bug1p_Bet3p_Bet5p_Trs20p_Trs23p_Trs31p_Trs33p_complex)
   H2O [cytoplasm] + GTP [cytoplasm] + KLMA 70106 COP coated [cytoplasm] -> H+ [cytoplasm] + phosphate [cytoplasm] + GDP [cytoplasm] + KLMA_70106[Golgi] [Golgi]

5277. KLMA_70117_DSB_PDI_BIP_NEFS_complex Formation of folding complex with Kar2ATP and disulfide bond formation (KLMA_70117_DSB_sec_BIP_NEFS_complex)
   5 H2O[endoplasmic reticulum] + 5 ATP [endoplasmic reticulum] + KLMA_70117 [endoplasmic reticulum] -> 5 H+[endoplasmic reticulum] + 5 phosphate [endoplasmic reticulum] + 5 ADP [endoplasmic reticulum] + KLMA_70117_Kar2ATPcplx [endoplasmic reticulum]

5278. GDP-alpha-D-mannose transport (r_2027)
   GDP-alpha-D-mannose [cytoplasm] <-> GDP-alpha-D-mannose[Golgi] [Golgi]

5279. GTP transporting[c] [er] (r_2028)
   ADP [cytoplasm] <-> ADP [endoplasmic reticulum]

5280. r_0001_1_complex_formation
   KLMA 30105 folding [mitochondrion] -> r 0001 1 complex [cytoplasm]

5281. r_0001_2_complex_formation
   KLMA 30148 folding [mitochondrion] -> r 0001 2 complex [cytoplasm]

5282. r_0002_complex_formation
   KLMA 20278 folding [mitochondrion] + KLMA 20172 folding [mitochondrion] -> r 0002 complex [cytoplasm]

5283. r_0007_1_complex_formation
   KLMA 20673 folding [nucleus] -> r 0007 1 complex [cytoplasm]

5284. r_0007_2_complex_formation
   KLMA 50012 folding [mitochondrion] -> r 0007 2 complex [cytoplasm]

5285. r_0007_3_complex_formation
   KLMA 40404 folding [mitochondrion] -> r 0007 3 complex [cytoplasm]

5286. r_0008_1_complex_formation
   KLMA 20673 folding [nucleus] -> r 0008 1 complex [cytoplasm]

5287. r_0008_2_complex_formation
   KLMA 50012 folding [mitochondrion] -> r 0008 2 complex [cytoplasm]

5288. r_0008_3_complex_formation
   KLMA 40404 folding [mitochondrion] -> r 0008 3 complex [cytoplasm]

5289. r_0009_1_complex_formation
   KLMA 20673 folding [nucleus] -> r 0009 1 complex [cytoplasm]

5290. r_0009_2_complex_formation
   KLMA 50012 folding [mitochondrion] -> r 0009 2 complex [cytoplasm]

5291. r_0009_3_complex_formation
   KLMA 40404 folding [mitochondrion] -> r 0009 3 complex [cytoplasm]

5292. r_0010_1_complex_formation
   KLMA 20673 folding [nucleus] -> r 0010 1 complex [cytoplasm]

5293. r_0010_2_complex_formation
   KLMA 50012 folding [mitochondrion] -> r 0010 2 complex [cytoplasm]

5294. r_0010_3_complex_formation
   KLMA 40404 folding [mitochondrion] -> r 0010 3 complex [cytoplasm]

5295. r_0011_4_complex_formation
   KLMA 20158 folding [mitochondrion] -> r 0011 4 complex [cytoplasm]

5296. r_0012_4_complex_formation
   KLMA 20158 folding [mitochondrion] -> r 0012 4 complex [cytoplasm]

5297. r_0013_4_complex_formation
   KLMA 20158 folding [mitochondrion] -> r 0013 4 complex [cytoplasm]

5298. r_0013_5_complex_formation
   KLMA 20005 folding [mitochondrion] -> r 0013 5 complex [cytoplasm]

5299. r_0013_7_complex_formation
   KLMA 40624 folding [mitochondrion] -> r 0013 7 complex [cytoplasm]

5300. r_0014_4_complex_formation
   KLMA 20158 folding [mitochondrion] -> r 0014 4 complex [cytoplasm]

5301. r_0014_5_complex_formation
   KLMA 20005 folding [mitochondrion] -> r 0014 5 complex [cytoplasm]

5302. r_0014_7_complex_formation
   KLMA 40624 folding [mitochondrion] -> r 0014 7 complex [cytoplasm]

5303. r_0028_fwd_complex_formation
   KLMA 60529 folding [mitochondrion] -> r 0028 fwd complex [cytoplasm]

5304. r_0028_rvs_complex_formation
   KLMA 60529 folding [mitochondrion] -> r 0028 rvs complex [cytoplasm]

5305. r_0031_complex_formation
   KLMA 20278 folding [mitochondrion] + KLMA 20172 folding [mitochondrion] -> r 0031 complex [cytoplasm]

5306. r_0035_1_complex_formation
   KLMA 40470 folding [mitochondrion] -> r 0035 1 complex [cytoplasm]

5307. r_0036_1_complex_formation
   KLMA 40470 folding [mitochondrion] -> r 0036 1 complex [cytoplasm]

5308. r_0037_1_fwd_complex_formation
   KLMA 60167 folding [mitochondrion] -> r 0037 1 fwd complex [cytoplasm]

5309. r_0037_1_rvs_complex_formation
   KLMA 60167 folding [mitochondrion] -> r 0037 1 rvs complex [cytoplasm]

5310. r_0038_1_fwd_complex_formation
   KLMA 60167 folding [mitochondrion] -> r 0038 1 fwd complex [cytoplasm]

5311. r_0038_1_rvs_complex_formation
   KLMA 60167 folding [mitochondrion] -> r 0038 1 rvs complex [cytoplasm]

5312. r_0040_1_complex_formation
   KLMA 20105 folding [mitochondrion] -> r 0040 1 complex [cytoplasm]

5313. r_0040_2_complex_formation
   KLMA 70444 folding [mitochondrion] -> r 0040 2 complex [cytoplasm]

5314. r_0041_1_complex_formation
   KLMA 20105 folding [mitochondrion] -> r 0041 1 complex [cytoplasm]

5315. r_0041_2_complex_formation
   KLMA 70444 folding [mitochondrion] -> r 0041 2 complex [cytoplasm]

5316. r_0042_complex_formation
   KLMA 10336 folding [mitochondrion] + KLMA 20568 folding [mitochondrion] -> r 0042 complex [cytoplasm]

5317. r_0043_complex_formation
   KLMA 10336 folding [mitochondrion] + KLMA 20568 folding [mitochondrion] -> r 0043 complex [cytoplasm]

5318. r_0044_complex_formation
   KLMA 60541 folding [mitochondrion] -> r 0044 complex [cytoplasm]

5319. r_0045_1_complex_formation
   KLMA 80139 folding [mitochondrion] -> r 0045 1 complex [cytoplasm]

5320. r_0045_2_complex_formation
   KLMA 20575 folding [mitochondrion] -> r 0045 2 complex [cytoplasm]

5321. r_0046_fwd_complex_formation
   KLMA 10336 folding [mitochondrion] + KLMA 20568 folding [mitochondrion] -> r 0046 fwd complex [cytoplasm]

5322. r_0046_rvs_complex_formation
   KLMA 10336 folding [mitochondrion] + KLMA 20568 folding [mitochondrion] -> r 0046 rvs complex [cytoplasm]

5323. r_0047_fwd_complex_formation
   KLMA 80028 folding [mitochondrion] -> r 0047 fwd complex [cytoplasm]

5324. r_0047_rvs_complex_formation
   KLMA 80028 folding [mitochondrion] -> r 0047 rvs complex [cytoplasm]

5325. r_0048_1_fwd_complex_formation
   KLMA 10153 folding [mitochondrion] -> r 0048 1 fwd complex [cytoplasm]

5326. r_0048_1_rvs_complex_formation
   KLMA 10153 folding [mitochondrion] -> r 0048 1 rvs complex [cytoplasm]

5327. r_0048_2_fwd_complex_formation
   KLMA 30312 folding [mitochondrion] -> r 0048 2 fwd complex [cytoplasm]

5328. r_0048_2_rvs_complex_formation
   KLMA 30312 folding [mitochondrion] -> r 0048 2 rvs complex [cytoplasm]

5329. r_0049_1_complex_formation
   KLMA 40470 folding [mitochondrion] -> r 0049 1 complex [cytoplasm]

5330. r_0050_1_complex_formation
   KLMA 40470 folding [mitochondrion] -> r 0050 1 complex [cytoplasm]

5331. r_0051_1_fwd_complex_formation
   KLMA 10153 folding [mitochondrion] -> r 0051 1 fwd complex [cytoplasm]

5332. r_0051_1_rvs_complex_formation
   KLMA 10153 folding [mitochondrion] -> r 0051 1 rvs complex [cytoplasm]

5333. r_0051_2_fwd_complex_formation
   KLMA 30312 folding [mitochondrion] -> r 0051 2 fwd complex [cytoplasm]

5334. r_0051_2_rvs_complex_formation
   KLMA 30312 folding [mitochondrion] -> r 0051 2 rvs complex [cytoplasm]

5335. r_0054_complex_formation
   KLMA 50493 folding [mitochondrion] -> r 0054 complex [cytoplasm]

5336. r_0055_complex_formation
   KLMA 60541 folding [mitochondrion] -> r 0055 complex [cytoplasm]

5337. r_0059_fwd_complex_formation
   KLMA 80221 folding [mitochondrion] -> r 0059 fwd complex [cytoplasm]

5338. r_0059_rvs_complex_formation
   KLMA 80221 folding [mitochondrion] -> r 0059 rvs complex [cytoplasm]

5339. r_0070_1_fwd_complex_formation
   KLMA 20673 folding [nucleus] -> r 0070 1 fwd complex [cytoplasm]

5340. r_0070_1_rvs_complex_formation
   KLMA 20673 folding [nucleus] -> r 0070 1 rvs complex [cytoplasm]

5341. r_0070_2_fwd_complex_formation
   KLMA 50012 folding [mitochondrion] -> r 0070 2 fwd complex [cytoplasm]

5342. r_0070_2_rvs_complex_formation
   KLMA 50012 folding [mitochondrion] -> r 0070 2 rvs complex [cytoplasm]

5343. r_0070_3_fwd_complex_formation
   KLMA 40404 folding [mitochondrion] -> r 0070 3 fwd complex [cytoplasm]

5344. r_0070_3_rvs_complex_formation
   KLMA 40404 folding [mitochondrion] -> r 0070 3 rvs complex [cytoplasm]

5345. r_0090_1_fwd_complex_formation
   KLMA_10707_folding [endoplasmic reticulum] -> r 0090 1 fwd complex [cytoplasm]

5346. r_0090_1_rvs_complex_formation
   KLMA_10707_folding [endoplasmic reticulum] -> r 0090 1 rvs complex [cytoplasm]

5347. r_0090_2_fwd_complex_formation
   KLMA_80049_folding [endoplasmic reticulum] -> r 0090 2 fwd complex [cytoplasm]

5348. r_0090_2_rvs_complex_formation
   KLMA_80049_folding [endoplasmic reticulum] -> r 0090 2 rvs complex [cytoplasm]

5349. r_0099_fwd_complex_formation
   KLMA_70261_folding [mitochondrial membrane] -> r 0099 fwd complex [cytoplasm]

5350. r_0099_rvs_complex_formation
   KLMA_70261_folding [mitochondrial membrane] -> r 0099 rvs complex [cytoplasm]

5351. r_0100_fwd_complex_formation
   KLMA_70261_folding [mitochondrial membrane] -> r 0100 fwd complex [cytoplasm]

5352. r_0100_rvs_complex_formation
   KLMA_70261_folding [mitochondrial membrane] -> r 0100 rvs complex [cytoplasm]

5353. r_0113_1_fwd_complex_formation
   KLMA_40343_folding [endoplasmic reticulum] -> r 0113 1 fwd complex [cytoplasm]

5354. r_0113_1_rvs_complex_formation
   KLMA_40343_folding [endoplasmic reticulum] -> r 0113 1 rvs complex [cytoplasm]

5355. r_0113_3_fwd_complex_formation
   KLMA_70262_folding [endoplasmic reticulum] -> r 0113 3 fwd complex [cytoplasm]

5356. r_0113_3_rvs_complex_formation
   KLMA_70262_folding [endoplasmic reticulum] -> r 0113 3 rvs complex [cytoplasm]

5357. r_0122_1_complex_formation
   KLMA 10621 folding [mitochondrion] -> r 0122 1 complex [cytoplasm]

5358. r_0122_2_complex_formation
   KLMA 30013 folding [mitochondrion] -> r 0122 2 complex [cytoplasm]

5359. r_0123_3_complex_formation
   KLMA 50301 folding [mitochondrion] -> r 0123 3 complex [cytoplasm]

5360. r_0123_4_complex_formation
   KLMA 60482 folding [mitochondrion] -> r 0123 4 complex [cytoplasm]

5361. r_0125_complex_formation
   KLMA 60335 folding [mitochondrion] -> r 0125 complex [cytoplasm]

5362. r_0126_complex_formation
   KLMA 60335 folding [mitochondrion] -> r 0126 complex [cytoplasm]

5363. r_0127_complex_formation
   KLMA 60335 folding [mitochondrion] -> r 0127 complex [cytoplasm]

5364. r_0129_complex_formation
   KLMA 60243 folding [peroxisome] -> r 0129 complex [cytoplasm]

5365. r_0130_fwd_complex_formation
   KLMA 30243 folding [mitochondrion] -> r 0130 fwd complex [cytoplasm]

5366. r_0130_rvs_complex_formation
   KLMA 30243 folding [mitochondrion] -> r 0130 rvs complex [cytoplasm]

5367. r_0132_fwd_complex_formation
   KLMA 60462 folding [mitochondrion] -> r 0132 fwd complex [cytoplasm]

5368. r_0132_rvs_complex_formation
   KLMA 60462 folding [mitochondrion] -> r 0132 rvs complex [cytoplasm]

5369. r_0134_1_complex_formation
   KLMA 60401 folding [peroxisome] -> r 0134 1 complex [cytoplasm]

5370. r_0136_2_fwd_complex_formation
   KLMA 70429 folding [mitochondrion] -> r 0136 2 fwd complex [cytoplasm]

5371. r_0136_2_rvs_complex_formation
   KLMA 70429 folding [mitochondrion] -> r 0136 2 rvs complex [cytoplasm]

5372. r_0138_1_fwd_complex_formation
   KLMA 20105 folding [mitochondrion] -> r 0138 1 fwd complex [cytoplasm]

5373. r_0138_1_rvs_complex_formation
   KLMA 20105 folding [mitochondrion] -> r 0138 1 rvs complex [cytoplasm]

5374. r_0138_2_fwd_complex_formation
   KLMA 70444 folding [mitochondrion] -> r 0138 2 fwd complex [cytoplasm]

5375. r_0138_2_rvs_complex_formation
   KLMA 70444 folding [mitochondrion] -> r 0138 2 rvs complex [cytoplasm]

5376. r_0140_complex_formation
   KLMA 70443 folding [mitochondrion] -> r 0140 complex [cytoplasm]

5377. r_0141_1_fwd_complex_formation
   KLMA 10153 folding [mitochondrion] -> r 0141 1 fwd complex [cytoplasm]

5378. r_0141_1_rvs_complex_formation
   KLMA 10153 folding [mitochondrion] -> r 0141 1 rvs complex [cytoplasm]

5379. r_0141_2_fwd_complex_formation
   KLMA 30312 folding [mitochondrion] -> r 0141 2 fwd complex [cytoplasm]

5380. r_0141_2_rvs_complex_formation
   KLMA 30312 folding [mitochondrion] -> r 0141 2 rvs complex [cytoplasm]

5381. r_0144_1_complex_formation
   KLMA 30105 folding [mitochondrion] -> r 0144 1 complex [cytoplasm]

5382. r_0144_2_complex_formation
   KLMA 30148 folding [mitochondrion] -> r 0144 2 complex [cytoplasm]

5383. r_0145_complex_formation
   KLMA 30105 folding [mitochondrion] + KLMA 30148 folding [mitochondrion] -> r 0145 complex [cytoplasm]

5384. r_0147_1_complex_formation
   KLMA_30028_folding [endoplasmic reticulum] -> r 0147 1 complex [cytoplasm]

5385. r_0150_1_complex_formation
   KLMA_30028_folding [endoplasmic reticulum] -> r 0150 1 complex [cytoplasm]

5386. r_0153_3_complex_formation
   KLMA_60281_folding [endoplasmic reticulum] -> r 0153 3 complex [cytoplasm]

5387. r_0163_1_complex_formation
   KLMA 60401 folding [peroxisome] -> r 0163 1 complex [cytoplasm]

5388. r_0167_2_fwd_complex_formation
   KLMA 40624 folding [mitochondrion] -> r 0167 2 fwd complex [cytoplasm]

5389. r_0167_2_rvs_complex_formation
   KLMA 40624 folding [mitochondrion] -> r 0167 2 rvs complex [cytoplasm]

5390. r_0168_2_fwd_complex_formation
   KLMA 40624 folding [mitochondrion] -> r 0168 2 fwd complex [cytoplasm]

5391. r_0168_2_rvs_complex_formation
   KLMA 40624 folding [mitochondrion] -> r 0168 2 rvs complex [cytoplasm]

5392. r_0169_1_complex_formation
   KLMA 50231 folding [mitochondrion] -> r 0169 1 complex [cytoplasm]

5393. r_0169_2_complex_formation
   KLMA 50333 folding [mitochondrion] -> r 0169 2 complex [cytoplasm]

5394. r_0170_1_complex_formation
   KLMA 50231 folding [mitochondrion] -> r 0170 1 complex [cytoplasm]

5395. r_0170_2_complex_formation
   KLMA 50333 folding [mitochondrion] -> r 0170 2 complex [cytoplasm]

5396. r_0171_fwd_complex_formation
   KLMA 30325 folding [peroxisome] -> r 0171 fwd complex [cytoplasm]

5397. r_0171_rvs_complex_formation
   KLMA 30325 folding [peroxisome] -> r 0171 rvs complex [cytoplasm]

5398. r_0175_11_complex_formation
   KLMA_70307_folding [mitochondrial membrane] -> r 0175 11 complex [cytoplasm]

5399. r_0175_4_complex_formation
   KLMA 80159 folding [mitochondrion] -> r 0175 4 complex [cytoplasm]

5400. r_0179_2_complex_formation
   KLMA 20263 folding [peroxisome] -> r 0179 2 complex [cytoplasm]

5401. r_0180_2_complex_formation
   KLMA 20263 folding [peroxisome] -> r 0180 2 complex [cytoplasm]

5402. r_0182_fwd_complex_formation
   KLMA_30107_folding [endoplasmic reticulum] -> r 0182 fwd complex [cytoplasm]

5403. r_0182_rvs_complex_formation
   KLMA_30107_folding [endoplasmic reticulum] -> r 0182 rvs complex [cytoplasm]

5404. r_0183_1_fwd_complex_formation
   KLMA 70426 folding [peroxisome] -> r 0183 1 fwd complex [cytoplasm]

5405. r_0183_1_rvs_complex_formation
   KLMA 70426 folding [peroxisome] -> r 0183 1 rvs complex [cytoplasm]

5406. r_0184_fwd_complex_formation
   KLMA 70426 folding [peroxisome] -> r 0184 fwd complex [cytoplasm]

5407. r_0184_rvs_complex_formation
   KLMA 70426 folding [peroxisome] -> r 0184 rvs complex [cytoplasm]

5408. r_0185_2_complex_formation
   KLMA 20263 folding [peroxisome] -> r 0185 2 complex [cytoplasm]

5409. r_0186_2_complex_formation
   KLMA 20263 folding [peroxisome] -> r 0186 2 complex [cytoplasm]

5410. r_0187_2_complex_formation
   KLMA 20263 folding [peroxisome] -> r 0187 2 complex [cytoplasm]

5411. r_0188_2_complex_formation
   KLMA 20263 folding [peroxisome] -> r 0188 2 complex [cytoplasm]

5412. r_0189_2_complex_formation
   KLMA 20263 folding [peroxisome] -> r 0189 2 complex [cytoplasm]

5413. r_0198_complex_formation
   KLMA 70184 folding [mitochondrion] -> r 0198 complex [cytoplasm]

5414. r_0199_complex_formation
   KLMA 70184 folding [mitochondrion] -> r 0199 complex [cytoplasm]

5415. r_0208_fwd_complex_formation
   KLMA 60271 folding [mitochondrion] -> r 0208 fwd complex [cytoplasm]

5416. r_0208_rvs_complex_formation
   KLMA 60271 folding [mitochondrion] -> r 0208 rvs complex [cytoplasm]

5417. r_0209_fwd_complex_formation
   KLMA 60271 folding [mitochondrion] -> r 0209 fwd complex [cytoplasm]

5418. r_0209_rvs_complex_formation
   KLMA 60271 folding [mitochondrion] -> r 0209 rvs complex [cytoplasm]

5419. r_0227_fwd_complex_formation
   KLMA 60271 folding [mitochondrion] -> r 0227 fwd complex [cytoplasm]

5420. r_0227_rvs_complex_formation
   KLMA 60271 folding [mitochondrion] -> r 0227 rvs complex [cytoplasm]

5421. r_0228_fwd_complex_formation
   KLMA 60271 folding [mitochondrion] -> r 0228 fwd complex [cytoplasm]

5422. r_0228_rvs_complex_formation
   KLMA 60271 folding [mitochondrion] -> r 0228 rvs complex [cytoplasm]

5423. r_0229_1_complex_formation
   KLMA 70184 folding [mitochondrion] -> r 0229 1 complex [cytoplasm]

5424. r_0230_1_complex_formation
   KLMA 70184 folding [mitochondrion] -> r 0230 1 complex [cytoplasm]

5425. r_0236_fwd_complex_formation
   KLMA 60271 folding [mitochondrion] -> r 0236 fwd complex [cytoplasm]

5426. r_0236_rvs_complex_formation
   KLMA 60271 folding [mitochondrion] -> r 0236 rvs complex [cytoplasm]

5427. r_0237_fwd_complex_formation
   KLMA 60271 folding [mitochondrion] -> r 0237 fwd complex [cytoplasm]

5428. r_0237_rvs_complex_formation
   KLMA 60271 folding [mitochondrion] -> r 0237 rvs complex [cytoplasm]

5429. r_0238_1_complex_formation
   KLMA 70184 folding [mitochondrion] -> r 0238 1 complex [cytoplasm]

5430. r_0241_fwd_complex_formation
   KLMA 60271 folding [mitochondrion] -> r 0241 fwd complex [cytoplasm]

5431. r_0241_rvs_complex_formation
   KLMA 60271 folding [mitochondrion] -> r 0241 rvs complex [cytoplasm]

5432. r_0242_fwd_complex_formation
   KLMA 60271 folding [mitochondrion] -> r 0242 fwd complex [cytoplasm]

5433. r_0242_rvs_complex_formation
   KLMA 60271 folding [mitochondrion] -> r 0242 rvs complex [cytoplasm]